One subsystem of B_wexlerae (DriesClose/Validation-PaRMMoSaHN), a genome-scale metabolic model of an organism or community that the file does not name: 7 reactions and 1 gene.

- 2-Oxoglutarate + L-Aspartate ⇌ L-Glutamate + Oxaloacetate in the cytosol. L-Aspartate:2-oxoglutarate aminotransferase (EC 2.6.1.1), encoded by KMAKEL_08250.
- 2-Oxoglutarate + L-Phenylalanine ⇌ L-Glutamate + Phenylpyruvate in the cytosol. L-Phenylalanine:2-oxoglutarate aminotransferase (EC 2.6.1.1, 2.6.1.57, 2.6.1.27), encoded by KMAKEL_08250.
- 2-Oxoglutarate + L-Tyrosine ⇌ L-Glutamate + p-hydroxyphenylpyruvate in the cytosol. L-Tyrosine:2-oxoglutarate aminotransferase (EC 2.6.1.1), encoded by KMAKEL_08250.
- 2-Oxoglutarate + L-Cysteine ⇌ L-Glutamate + Mercaptopyruvate in the cytosol. L-Cysteine:2-oxoglutarate aminotransferase (EC 2.6.1.1), encoded by KMAKEL_08250.
- 2-Oxoglutarate + L-Cysteate ⇌ L-Glutamate + 3-Sulfopyruvate in the cytosol. L-Cysteate:2-oxoglutarate aminotransferase (EC 2.6.1.1), encoded by KMAKEL_08250.
- 2-Oxoglutarate + 3-Sulfinoalanine ⇌ L-Glutamate + 3-Sulfinopyruvate in the cytosol. 3-Sulfino-L-alanine:2-oxoglutarate aminotransferase (EC 2.6.1.1), encoded by KMAKEL_08250.
- 2-Oxoglutarate + (2S,4R)-2-amino-4-hydroxypentanedioate ⇌ L-Glutamate + (2R)-2-hydroxy-4-oxopentanedioate in the cytosol. L-erythro-4-Hydroxyglutamate:2-oxoglutarate aminotransferase (EC 2.6.1.1), encoded by KMAKEL_08250.

Subsystem: L-aspartate biosynthesis